Glycerophospholipid metabolism in Helicobacter pylori Rif2
Subsystem of AGORA2 Helicobacter pylori Rif2, a genome-scale metabolic model of Helicobacter pylori Rif2, version 2.01. It holds 141 reactions and 33 genes.
Reactions are grouped by the subsystem they have in other AGORA2 strains.

1. S-adenosylhomocysteine nucleosidase, EC 3.2.2.9
   S-Adenosyl-L-homocysteine + H2O → Adenine + S-Ribosyl-L-homocysteine  (cytoplasm)

2. 14-methyl-hexa-decanoyl-ACP[acyl-carrier-protein] transferase, EC 2.3.1.180
   14-methyl-hexa-decanoyl-ACP + CoA ⇌ acyl carrier protein + fa12coa,Anteiso-C17:0 CoA Anteisoheptadecanoyl-CoA  (cytoplasm)
   Genes: C730_RS00475 or WP_001199067.1
   MetaNetX MNXR53361

3. 2-methylbutanoyl-CoA[acyl-carrier-protein] transferase, EC 2.3.1.180
   2-methylbutanoyl-CoA(4-) + acyl carrier protein ⇌ 2-methylbutanoyl-ACP,2-methylbutyryl-ACP + CoA  (cytoplasm)
   Genes: C730_RS00475 or WP_001199067.1
   MetaNetX MNXR53357

4. 12-methyl-tetra-decanoyl-ACP[acyl-carrier-protein] transferase, EC 2.3.1.180
   12-methyl-tetra-decanoyl-ACP + CoA ⇌ acyl carrier protein + fa4coa,Anteiso-C15:0 CoA Anteisopentadecanoyl-CoA  (cytoplasm)
   Genes: C730_RS00475 or WP_001199067.1
   MetaNetX MNXR53360

5. 2-methylpropionyl-CoA[acyl-carrier-protein] transferase, EC 2.3.1.180
   acyl carrier protein + isobutyryl-CoA(4-) ⇌ 2-methylpropionyl-ACP,isobutyryl-ACP + CoA  (cytoplasm)
   Genes: C730_RS00475 or WP_001199067.1
   MetaNetX MNXR53359

6. 14-methyl-pentadecanoyl-ACP[acyl-carrier-protein] transferase, EC 2.3.1.180
   14-methyl-pentadecanoyl-ACP + CoA ⇌ acyl carrier protein + fa6coa,Iso-C16:0 CoA Isohexadecanoyl-CoA  (cytoplasm)
   Genes: WP_001199067.1 or C730_RS00475
   MetaNetX MNXR53365

7. 15-methyl-hexa-decanoyl-ACP[acyl-carrier-protein] transferase, EC 2.3.1.180
   15-methyl-hexa-decanoyl-ACP + CoA ⇌ acyl carrier protein + fa11coa, Iso-C17:0 CoA Isoheptadecanoyl-CoA  (cytoplasm)
   Genes: C730_RS00475 or WP_001199067.1
   MetaNetX MNXR53363

8. 13-methyl-tetra-decanoyl-ACP[acyl-carrier-protein] transferase, EC 2.3.1.180
   13-methyl-tetra-decanoyl-ACP + CoA ⇌ acyl carrier protein + fa3coa,Iso-C15:0 CoA Isopentadecanoyl-CoA  (cytoplasm)
   Genes: WP_001199067.1 or C730_RS00475
   MetaNetX MNXR53362

9. 12-methyl-tridecanoyl-ACP[acyl-carrier-protein] transferase, EC 2.3.1.180
   12-methyl-tridecanoyl-ACP + CoA ⇌ acyl carrier protein + fa1coa,Iso-C14:0 CoA Isotetradecanoyl-CoA  (cytoplasm)
   Genes: WP_001199067.1 or C730_RS00475
   MetaNetX MNXR53364

10. 3-methylbutanoyl-CoA[acyl-carrier-protein] transferase, EC 2.3.1.180
   acyl carrier protein + Isovaleryl-CoA ⇌ 3-methylbutanoyl-ACP,isovaleryl-ACP + CoA  (cytoplasm)
   Genes: C730_RS00475 or WP_001199067.1
   MetaNetX MNXR53358

11. Malonyl CoAacyl carrier protein S malonyltransferase
   acyl carrier protein + Malonyl-CoA → CoA + Malonyl-[acyl-carrier protein]  (cytoplasm)
   Genes: WP_001199067.1 or C730_RS00475

12. hexadecanoyl-ACP[acyl-carrier-protein] transferase, EC 2.3.1.180
   CoA + Palmitoyl-ACP (n-C16:0ACP) ⇌ acyl carrier protein + Palmitoyl-CoA (n-C16:0CoA)  (cytoplasm)
   Genes: C730_RS00475 or WP_001199067.1
   MetaNetX MNXR78083

13. stearyl-ACP[acyl-carrier-protein] transferase, EC 2.3.1.180
   CoA + Octadecanoyl-ACP (n-C18:0ACP) ⇌ acyl carrier protein + Stearoyl-CoA (n-C18:0CoA)  (cytoplasm)
   Genes: WP_001199067.1 or C730_RS00475
   MetaNetX MNXR53368

14. tetradecanoyl-ACP[acyl-carrier-protein] transferase, EC 2.3.1.180
   CoA + Myristoyl-ACP (n-C14:0ACP) ⇌ acyl carrier protein + Tetradecanoyl-CoA (n-C14:0CoA)  (cytoplasm)
   Genes: C730_RS00475 or WP_001199067.1
   MetaNetX MNXR53366

15. myristoyl-1-acylglycerol-3-phosphate O-acyltransferase, EC 2.3.1.51
   1-tetradecanoyl-sn-glycerol 3-phosphate + Tetradecanoyl-CoA (n-C14:0CoA) → CoA + 1,2-ditetradecanoyl-sn-glycerol 3-phosphate  (cytoplasm)
   Genes: WP_000841286.1 or C730_RS06940
   MetaNetX MNXR94333

16. CDP-diacylglycerol synthetase (n-C14:0), EC 2.7.7.41
   CTP + H+ + 1,2-ditetradecanoyl-sn-glycerol 3-phosphate → CDP-1,2-ditetradecanoylglycerol + Diphosphate  (cytoplasm)
   Genes: WP_000656886.1 or C730_RS01110
   MetaNetX MNXR82152

17. CDP-Diacylglycerol pyrophostatase (n-C14:0), EC 3.6.1.26
   CDP-1,2-ditetradecanoylglycerol + H2O → CMP + 2 H+ + 1,2-ditetradecanoyl-sn-glycerol 3-phosphate  (cytoplasm)
   Genes: WP_000708956.1 or C730_RS04425
   MetaNetX MNXR81884

18. Phosphatidylglycerol synthase (n-C14:0), EC 2.7.8.5
   CDP-1,2-ditetradecanoylglycerol + Glycerol 3-phosphate → CMP + H+ + Phosphatidylglycerophosphate (ditetradecanoyl, n-C14:0)  (cytoplasm)
   Genes: C730_RS05225 or WP_001862813.1
   MetaNetX MNXR69693

19. phosphatidylglycerol phosphate phosphatase (n-C14:0), EC 3.1.3.27
   H2O + Phosphatidylglycerophosphate (ditetradecanoyl, n-C14:0) → Phosphatidylglycerol (ditetradecanoyl, n-C14:0) + phosphate  (cytoplasm)
   Genes: C730_RS03740 or WP_000357337.1
   MetaNetX MNXR94243

20. myristoyl-cardiolipin synthase, EC 2.7.8.-
   2 Phosphatidylglycerol (ditetradecanoyl, n-C14:0) ⇌ cardiolipin (tetratetradecanoyl, n-C14:0) + Glycerol  (cytoplasm)
   Genes: C730_RS00980
   MetaNetX MNXR94338

21. palmitoyl-cardiolipin synthase, EC 2.7.8.-
   2 Phosphatidylglycerol (dihexadecanoyl, n-C16:0) ⇌ cardiolipin (tetrahexadecanoyl, n-C16:0) + Glycerol  (cytoplasm)
   Genes: C730_RS00980
   MetaNetX MNXR80553

22. stearoyl-cardiolipin synthase, EC 2.7.8.-
   2 Phosphatidylglycerol (dioctadecanoyl, n-C18:0) ⇌ cardiolipin (tetraoctadecanoyl, n-C18:0) + Glycerol  (cytoplasm)
   Genes: C730_RS00980
   MetaNetX MNXR80555

23. anteisopentadecanoyl-cardiolipin synthase, EC 2.7.8.-
   2 Phosphatidylglycerol (12-methyl-tetradecanoyl, anteiso-C15) ⇌ cardiolipin (12-methyl-tetradecanoyl, anteiso-C15) + Glycerol  (cytoplasm)
   Genes: C730_RS00980
   MetaNetX MNXR80560

24. anteisoheptadecanoyl-cardiolipin synthase, EC 2.7.8.-
   2 Phosphatidylglycerol (14-methyl-hexadecanoyl, anteiso-C17) ⇌ cardiolipin (14-methyl-hexadecanoyl, anteiso-C17) + Glycerol  (cytoplasm)
   Genes: C730_RS00980
   MetaNetX MNXR80557

25. isotetradecanoyl-cardiolipin synthase, EC 2.7.8.-
   2 Phosphatidylglycerol (12-methyltridecanoyl, iso-C14) ⇌ cardiolipin (12-methyl-tridecanoyl, iso-C14) + Glycerol  (cytoplasm)
   Genes: C730_RS00980
   MetaNetX MNXR80558

26. isopentadecanoyl-cardiolipin synthase, EC 2.7.8.-
   2 Phosphatidylglycerol (13-methyltetradecanoyl, iso-C15) ⇌ cardiolipin (13-methyl-tetradecanoyl, iso-C15) + Glycerol  (cytoplasm)
   Genes: C730_RS00980
   MetaNetX MNXR80559

27. isohexadecanoyl-cardiolipin synthase, EC 2.7.8.-
   2 Phosphatidylglycerol (14-methylpentadecanoyl, iso-C16) ⇌ cardiolipin (14-methyl-pentadecanoyl, iso-C16) + Glycerol  (cytoplasm)
   Genes: C730_RS00980
   MetaNetX MNXR80561

28. isoheptadecanoyl-cardiolipin synthase, EC 2.7.8.-
   2 Phosphatidylglycerol (15-methyl-hexadecanoyl, iso-C17) ⇌ cardiolipin (15-methyl-hexadecanoyl, iso-C17) + Glycerol  (cytoplasm)
   Genes: C730_RS00980
   MetaNetX MNXR80556

29. Glycerol Kinase, EC 2.7.1.30
   ATP + Glycerol → ADP + Glycerol 3-phosphate + H+  (cytoplasm)
   Rhea 21647; KEGG R00847; MetaNetX MNXR100348

30. glycerol-3-phosphate acyltransferase (C12:0), EC 2.3.1.15
   Dodecanoyl-ACP (n-C12:0ACP) + Glycerol 3-phosphate → 1-acyl-sn-glycerol 3-phosphate(2-) + acyl carrier protein  (cytoplasm)
   Genes: WP_000446716.1 or (C730_RS01035 and C730_RS07765)
   MetaNetX MNXR55513

31. 1-tetradecanoyl-sn-glycerol 3-phosphate O-acyltransferase (n-C12:0), EC 2.3.1.51
   1-acyl-sn-glycerol 3-phosphate(2-) + Dodecanoyl-ACP (n-C12:0ACP) → acyl carrier protein + 1,2-didodecanoyl-sn-glycerol 3-phosphate  (cytoplasm)
   Genes: WP_000841286.1 or C730_RS06940
   MetaNetX MNXR68311

32. CDP-diacylglycerol synthetase (n-C12:0), EC 2.7.7.41
   CTP + H+ + 1,2-didodecanoyl-sn-glycerol 3-phosphate → CDP-1,2-didodecanoylglycerol + Diphosphate  (cytoplasm)
   Genes: C730_RS01110 or WP_000656886.1
   MetaNetX MNXR68647

33. CDP-Diacylglycerol pyrophostatase (n-C12:0), EC 3.6.1.26
   CDP-1,2-didodecanoylglycerol + H2O → CMP + 2 H+ + 1,2-didodecanoyl-sn-glycerol 3-phosphate  (cytoplasm)
   Genes: C730_RS04425 or WP_000708956.1
   MetaNetX MNXR68488

34. Phosphatidylglycerol synthase (n-C12:0), EC 2.7.8.5
   CDP-1,2-didodecanoylglycerol + Glycerol 3-phosphate → CMP + H+ + Phosphatidylglycerophosphate (didodecanoyl, n-C12:0)  (cytoplasm)
   Genes: C730_RS05225 or WP_001862813.1
   MetaNetX MNXR69692

35. phosphatidylglycerol phosphate phosphatase (n-C14:0), EC 3.1.3.27
   H2O + Phosphatidylglycerophosphate (didodecanoyl, n-C12:0) → Phosphatidylglycerol (didodecanoyl, n-C12:0) + phosphate  (cytoplasm)
   Genes: WP_000357337.1 or C730_RS03740
   MetaNetX MNXR69680

36. Phosphatidylserine syntase (n-C12:0), EC 2.7.8.8
   CDP-1,2-didodecanoylglycerol + L-serine → CMP + H+ + phosphatidylserine (didodecanoyl, n-C12:0)  (cytoplasm)
   Genes: WP_001122183.1 or C730_RS05500
   MetaNetX MNXR69812

37. glycerol-3-phosphate acyltransferase (C14:0), EC 2.3.1.15
   Glycerol 3-phosphate + Myristoyl-ACP (n-C14:0ACP) → 1-tetradecanoyl-sn-glycerol 3-phosphate + acyl carrier protein  (cytoplasm)
   Genes: WP_000446716.1 or (C730_RS07765 and C730_RS01035)
   MetaNetX MNXR69065

38. 1-tetradecanoyl-sn-glycerol 3-phosphate O-acyltransferase (n-C14:0), EC 2.3.1.51
   1-tetradecanoyl-sn-glycerol 3-phosphate + Myristoyl-ACP (n-C14:0ACP) → acyl carrier protein + 1,2-ditetradecanoyl-sn-glycerol 3-phosphate  (cytoplasm)
   Genes: C730_RS06940 or WP_000841286.1
   MetaNetX MNXR81582

39. glycerol-3-phosphate acyltransferase (C14:1), EC 2.3.1.15
   Glycerol 3-phosphate + cis-tetradec-7-enoyl-[acyl-carrier protein] (n-C14:1) → 1-tetradec-7-enoyl-sn-glycerol 3-phosphate + acyl carrier protein  (cytoplasm)
   Genes: WP_000446716.1 or (C730_RS07765 and C730_RS01035)
   MetaNetX MNXR69066

40. 1-tetradec-7-enoyl-sn-glycerol 3-phosphate O-acyltransferase (n-C14:1), EC 2.3.1.51
   1-tetradec-7-enoyl-sn-glycerol 3-phosphate + cis-tetradec-7-enoyl-[acyl-carrier protein] (n-C14:1) → acyl carrier protein + 1,2-ditetradec-7-enoyl-sn-glycerol 3-phosphate  (cytoplasm)
   Genes: C730_RS06940 or WP_000841286.1
   MetaNetX MNXR68313

41. CDP-diacylglycerol synthetase (n-C14:1), EC 2.7.7.41
   CTP + H+ + 1,2-ditetradec-7-enoyl-sn-glycerol 3-phosphate → CDP-1,2-ditetradec-7-enoylglycerol + Diphosphate  (cytoplasm)
   Genes: WP_000656886.1 or C730_RS01110
   MetaNetX MNXR68649

42. CDP-Diacylglycerol pyrophostatase (n-C14:1), EC 3.6.1.26
   CDP-1,2-ditetradec-7-enoylglycerol + H2O → CMP + 2 H+ + 1,2-ditetradec-7-enoyl-sn-glycerol 3-phosphate  (cytoplasm)
   Genes: C730_RS04425 or WP_000708956.1
   MetaNetX MNXR68490

43. Phosphatidylglycerol synthase (n-C14:1), EC 2.7.8.5
   CDP-1,2-ditetradec-7-enoylglycerol + Glycerol 3-phosphate → CMP + H+ + Phosphatidylglycerophosphate (ditetradec-7-enoyl, n-C14:1)  (cytoplasm)
   Genes: C730_RS05225 or WP_001862813.1
   MetaNetX MNXR69694

44. phosphatidylglycerol phosphate phosphatase (n-C14:1), EC 3.1.3.27
   H2O + Phosphatidylglycerophosphate (ditetradec-7-enoyl, n-C14:1) → Phosphatidylglycerol (ditetradec-7-enoyl, n-C14:1) + phosphate  (cytoplasm)
   Genes: C730_RS03740 or WP_000357337.1
   MetaNetX MNXR94244

45. Phosphatidylserine syntase (n-C14:1), EC 2.7.8.8
   CDP-1,2-ditetradec-7-enoylglycerol + L-serine → CMP + H+ + phosphatidylserine (ditetradec-7-enoyl, n-C14:1)  (cytoplasm)
   Genes: C730_RS05500 or WP_001122183.1
   MetaNetX MNXR69814

46. glycerol-3-phosphate acyltransferase (C16:0), EC 2.3.1.15
   Glycerol 3-phosphate + Palmitoyl-ACP (n-C16:0ACP) → 1-hexadecanoyl-sn-glycerol 3-phosphate + acyl carrier protein  (cytoplasm)
   Genes: WP_000446716.1 or (C730_RS07765 and C730_RS01035)
   MetaNetX MNXR69067

47. palmitoyl-1-acylglycerol-3-phosphate O-acyltransferase, EC 2.3.1.51
   1-hexadecanoyl-sn-glycerol 3-phosphate + Palmitoyl-CoA (n-C16:0CoA) → CoA + 1,2-dihexadecanoyl-sn-glycerol 3-phosphate  (cytoplasm)
   Genes: C730_RS06940 or WP_000841286.1
   MetaNetX MNXR94332

48. CDP-diacylglycerol synthetase (n-C16:0), EC 2.7.7.41
   CTP + H+ + 1,2-dihexadecanoyl-sn-glycerol 3-phosphate → CDP-1,2-dihexadecanoylglycerol + Diphosphate  (cytoplasm)
   Genes: WP_000656886.1 or C730_RS01110
   MetaNetX MNXR82153

49. CDP-Diacylglycerol pyrophostatase (n-C16:0), EC 3.6.1.26
   CDP-1,2-dihexadecanoylglycerol + H2O → CMP + 2 H+ + 1,2-dihexadecanoyl-sn-glycerol 3-phosphate  (cytoplasm)
   Genes: WP_000708956.1 or C730_RS04425
   MetaNetX MNXR81885

50. Phosphatidylglycerol synthase (n-C16:0), EC 2.7.8.5
   CDP-1,2-dihexadecanoylglycerol + Glycerol 3-phosphate → CMP + H+ + Phosphatidylglycerophosphate (dihexadecanoyl, n-C16:0)  (cytoplasm)
   Genes: C730_RS05225 or WP_001862813.1
   MetaNetX MNXR69695

51. phosphatidylglycerol phosphate phosphatase (n-C16:0), EC 3.1.3.27
   H2O + Phosphatidylglycerophosphate (dihexadecanoyl, n-C16:0) → Phosphatidylglycerol (dihexadecanoyl, n-C16:0) + phosphate  (cytoplasm)
   Genes: C730_RS03740 or WP_000357337.1
   MetaNetX MNXR69683

52. Phosphatidylserine syntase (n-C16:0), EC 2.7.8.8
   CDP-1,2-dihexadecanoylglycerol + L-serine → CMP + H+ + phosphatidylserine (dihexadecanoyl, n-C16:0)  (cytoplasm)
   Genes: C730_RS05500 or WP_001122183.1
   MetaNetX MNXR69815

53. 1-hexadecanoyl-sn-glycerol 3-phosphate O-acyltransferase (n-C16:0), EC 2.3.1.51
   1-hexadecanoyl-sn-glycerol 3-phosphate + Palmitoyl-ACP (n-C16:0ACP) → acyl carrier protein + 1,2-dihexadecanoyl-sn-glycerol 3-phosphate  (cytoplasm)
   Genes: WP_000841286.1 or C730_RS06940
   MetaNetX MNXR81583

54. glycerol-3-phosphate acyltransferase (C16:1), EC 2.3.1.15
   Glycerol 3-phosphate + cis-hexadec-9-enoyl-[acyl-carrier protein] (n-C16:1) → 1-hexadec-9-enoyl-sn-glycerol 3-phosphate + acyl carrier protein  (cytoplasm)
   Genes: WP_000446716.1 or (C730_RS01035 and C730_RS07765)
   MetaNetX MNXR82925

55. 1-hexadec-7-enoyl-sn-glycerol 3-phosphate O-acyltransferase (n-C16:1), EC 2.3.1.51
   1-hexadec-9-enoyl-sn-glycerol 3-phosphate + cis-hexadec-9-enoyl-[acyl-carrier protein] (n-C16:1) → acyl carrier protein + 1,2-dihexadec-9-enoyl-sn-glycerol 3-phosphate  (cytoplasm)
   Genes: WP_000841286.1 or C730_RS06940
   MetaNetX MNXR81585

56. CDP-diacylglycerol synthetase (n-C16:1), EC 2.7.7.41
   CTP + H+ + 1,2-dihexadec-9-enoyl-sn-glycerol 3-phosphate → CDP-1,2-dihexadec-9-enoylglycerol + Diphosphate  (cytoplasm)
   Genes: C730_RS01110 or WP_000656886.1
   MetaNetX MNXR68652

57. CDP-Diacylglycerol pyrophostatase (n-C16:1), EC 3.6.1.26
   CDP-1,2-dihexadec-9-enoylglycerol + H2O → CMP + 2 H+ + 1,2-dihexadec-9-enoyl-sn-glycerol 3-phosphate  (cytoplasm)
   Genes: WP_000708956.1 or C730_RS04425
   MetaNetX MNXR68493

58. Phosphatidylglycerol synthase (n-C16:1), EC 2.7.8.5
   CDP-1,2-dihexadec-9-enoylglycerol + Glycerol 3-phosphate → CMP + H+ + Phosphatidylglycerophosphate (dihexadec-9-enoyl, n-C16:1)  (cytoplasm)
   Genes: WP_001862813.1 or C730_RS05225
   MetaNetX MNXR69697

59. phosphatidylglycerol phosphate phosphatase (n-C16:1), EC 3.1.3.27
   H2O + Phosphatidylglycerophosphate (dihexadec-9-enoyl, n-C16:1) → Phosphatidylglycerol (dihexadec-9-enoyl, n-C16:1) + phosphate  (cytoplasm)
   Genes: C730_RS03740 or WP_000357337.1
   MetaNetX MNXR69685

60. Phosphatidylserine syntase (n-C16:1), EC 2.7.8.8
   CDP-1,2-dihexadec-9-enoylglycerol + L-serine → CMP + H+ + phosphatidylserine (dihexadec-9-enoyl, n-C16:1)  (cytoplasm)
   Genes: C730_RS05500 or WP_001122183.1
   MetaNetX MNXR69816

61. glycerol-3-phosphate acyltransferase (C18:0), EC 2.3.1.15
   Glycerol 3-phosphate + Octadecanoyl-ACP (n-C18:0ACP) → 1-octadecanoyl-sn-glycerol 3-phosphate + acyl carrier protein  (cytoplasm)
   Genes: WP_000446716.1 or (C730_RS01035 and C730_RS07765)
   MetaNetX MNXR82926

62. stearoyl-1-acylglycerol-3-phosphate O-acyltransferase, EC 2.3.1.51
   1-octadecanoyl-sn-glycerol 3-phosphate + Stearoyl-CoA (n-C18:0CoA) → CoA + 1,2-dioctadecanoyl-sn-glycerol 3-phosphate  (cytoplasm)
   Genes: C730_RS06940 or WP_000841286.1
   MetaNetX MNXR94334

63. CDP-diacylglycerol synthetase (n-C18:0), EC 2.7.7.41
   CTP + H+ + 1,2-dioctadecanoyl-sn-glycerol 3-phosphate → CDP-1,2-dioctadecanoylglycerol + Diphosphate  (cytoplasm)
   Genes: C730_RS01110 or WP_000656886.1
   MetaNetX MNXR82154

64. CDP-Diacylglycerol pyrophostatase (n-C18:0), EC 3.6.1.26
   CDP-1,2-dioctadecanoylglycerol + H2O → CMP + 2 H+ + 1,2-dioctadecanoyl-sn-glycerol 3-phosphate  (cytoplasm)
   Genes: C730_RS04425 or WP_000708956.1
   MetaNetX MNXR81886

65. Phosphatidylglycerol synthase (n-C18:0), EC 2.7.8.5
   CDP-1,2-dioctadecanoylglycerol + Glycerol 3-phosphate → CMP + H+ + Phosphatidylglycerophosphate (dioctadecanoyl, n-C18:0)  (cytoplasm)
   Genes: WP_001862813.1 or C730_RS05225
   MetaNetX MNXR69698

66. phosphatidylglycerol phosphate phosphatase (n-C18:0), EC 3.1.3.27
   H2O + Phosphatidylglycerophosphate (dioctadecanoyl, n-C18:0) → Phosphatidylglycerol (dioctadecanoyl, n-C18:0) + phosphate  (cytoplasm)
   Genes: WP_000357337.1 or C730_RS03740
   MetaNetX MNXR69686

67. Phosphatidylserine syntase (n-C18:0), EC 2.7.8.8
   CDP-1,2-dioctadecanoylglycerol + L-serine → CMP + H+ + phosphatidylserine (dioctadecanoyl, n-C18:0)  (cytoplasm)
   Genes: C730_RS05500 or WP_001122183.1
   MetaNetX MNXR69817

68. Phosphatidylserine decarboxylase (n-C18:0), EC 4.1.1.65
   H+ + phosphatidylserine (dioctadecanoyl, n-C18:0) → CO2 + phosphatidylethanolamine (dioctadecanoyl, n-C18:0)  (cytoplasm)
   MetaNetX MNXR69806

69. 1-octadecanoyl-sn-glycerol 3-phosphate O-acyltransferase (n-C18:0), EC 2.3.1.51
   1-octadecanoyl-sn-glycerol 3-phosphate + Octadecanoyl-ACP (n-C18:0ACP) → acyl carrier protein + 1,2-dioctadecanoyl-sn-glycerol 3-phosphate  (cytoplasm)
   Genes: WP_000841286.1 or C730_RS06940
   MetaNetX MNXR81586

70. glycerol-3-phosphate acyltransferase (C18:1), EC 2.3.1.15
   Glycerol 3-phosphate + cis-octadec-11-enoyl-[acyl-carrier protein] (n-C18:1) → 1-octadec-11-enoyl-sn-glycerol 3-phosphate + acyl carrier protein  (cytoplasm)
   Genes: WP_000446716.1 or (C730_RS07765 and C730_RS01035)
   MetaNetX MNXR82928

71. 1-octadec-7-enoyl-sn-glycerol 3-phosphate O-acyltransferase (n-C18:1), EC 2.3.1.51
   1-octadec-11-enoyl-sn-glycerol 3-phosphate + cis-octadec-11-enoyl-[acyl-carrier protein] (n-C18:1) → acyl carrier protein + 1,2-dioctadec-11-enoyl-sn-glycerol 3-phosphate  (cytoplasm)
   Genes: WP_000841286.1 or C730_RS06940
   MetaNetX MNXR81588

72. CDP-diacylglycerol synthetase (n-C18:1), EC 2.7.7.41
   CTP + H+ + 1,2-dioctadec-11-enoyl-sn-glycerol 3-phosphate → CDP-1,2-dioctadec-11-enoylglycerol + Diphosphate  (cytoplasm)
   Genes: C730_RS01110 or WP_000656886.1
   MetaNetX MNXR68654

73. CDP-Diacylglycerol pyrophostatase (n-C18:1), EC 3.6.1.26
   CDP-1,2-dioctadec-11-enoylglycerol + H2O → CMP + 2 H+ + 1,2-dioctadec-11-enoyl-sn-glycerol 3-phosphate  (cytoplasm)
   Genes: WP_000708956.1 or C730_RS04425
   MetaNetX MNXR68495

74. Phosphatidylglycerol synthase (n-C18:1), EC 2.7.8.5
   CDP-1,2-dioctadec-11-enoylglycerol + Glycerol 3-phosphate → CMP + H+ + Phosphatidylglycerophosphate (dioctadec-11-enoyl, n-C18:1)  (cytoplasm)
   Genes: C730_RS05225 or WP_001862813.1
   MetaNetX MNXR69699

75. phosphatidylglycerol phosphate phosphatase (n-C18:1), EC 3.1.3.27
   H2O + Phosphatidylglycerophosphate (dioctadec-11-enoyl, n-C18:1) → Phosphatidylglycerol (dioctadec-11-enoyl, n-C18:1) + phosphate  (cytoplasm)
   Genes: C730_RS03740 or WP_000357337.1
   MetaNetX MNXR69687

76. Phosphatidylserine syntase (n-C18:1), EC 2.7.8.8
   CDP-1,2-dioctadec-11-enoylglycerol + L-serine → CMP + H+ + phosphatidylserine (dioctadec-11-enoyl, n-C18:1)  (cytoplasm)
   Genes: WP_001122183.1 or C730_RS05500
   MetaNetX MNXR69818

77. anteisopentadecanoyl-glycerol-3-phosphate O-acyltransferase, EC 2.3.1.15
   fa4coa,Anteiso-C15:0 CoA Anteisopentadecanoyl-CoA + Glycerol 3-phosphate + H+ → 1-anteisopentadecanoyl-sn-glycerol 3-phosphate (12-methyl-tetradecanoyl, anteiso-C15) + CoA  (cytoplasm)
   Genes: WP_000446716.1 or (C730_RS01035 and C730_RS07765)
   MetaNetX MNXR28666

78. anteisopentadecanoyl-1-acylglycerol-3-phosphate O-acyltransferase, EC 2.3.1.51
   1-anteisopentadecanoyl-sn-glycerol 3-phosphate (12-methyl-tetradecanoyl, anteiso-C15) + fa4coa,Anteiso-C15:0 CoA Anteisopentadecanoyl-CoA → CoA + H+ + 1,2-dianteisopentadecanoyl-sn-glycerol 3-phosphate (12-methyl-tetradecanoyl, anteiso-C15)  (cytoplasm)
   Genes: WP_000841286.1 or C730_RS06940
   MetaNetX MNXR28675

79. anteisopentadecanoyl-phosphatidate cytidylyltransferase, EC 2.7.7.41
   CTP + H+ + 1,2-dianteisopentadecanoyl-sn-glycerol 3-phosphate (12-methyl-tetradecanoyl, anteiso-C15) → CDP-1,2-dianteisopentadecanoylglycerol (12-methyl-tetradecanoyl, anteiso-C15) + Diphosphate  (cytoplasm)
   Genes: WP_000656886.1 or C730_RS01110
   MetaNetX MNXR80505

80. anteisopentadecanoyl-CDPdiacylglycerolsn-glycerol-3-phosphate 3-phosphatidyltransferase, EC 2.7.8.5
   CDP-1,2-dianteisopentadecanoylglycerol (12-methyl-tetradecanoyl, anteiso-C15) + Glycerol 3-phosphate → CMP + H+ + Phosphatidylglycerophosphate (12-methyl-tetradecanoyl, anteiso-C15)  (cytoplasm)
   Genes: WP_001862813.1 or C730_RS05225
   MetaNetX MNXR28720

81. anteisopentadecanoyl-Phosphatidylglycerophosphate phosphohydrolase, EC 3.1.3.27
   H2O + Phosphatidylglycerophosphate (12-methyl-tetradecanoyl, anteiso-C15) → Phosphatidylglycerol (12-methyl-tetradecanoyl, anteiso-C15) + phosphate  (cytoplasm)
   Genes: WP_000357337.1 or C730_RS03740
   MetaNetX MNXR28726

82. anteisopentadecanoyl-CDPdiacylglycerol-serine O-phosphatidyltransferase, EC 2.7.8.8
   CDP-1,2-dianteisopentadecanoylglycerol (12-methyl-tetradecanoyl, anteiso-C15) + L-serine → CMP + H+ + Phosphatidylserine (12-methyl-tetradecanoyl, anteiso-C15)  (cytoplasm)
   Genes: WP_001122183.1 or C730_RS05500
   MetaNetX MNXR28687

83. anteisoheptadecanoyl-glycerol-3-phosphate O-acyltransferase, EC 2.3.1.15
   fa12coa,Anteiso-C17:0 CoA Anteisoheptadecanoyl-CoA + Glycerol 3-phosphate → 1-anteisoheptadecanoyl-sn-glycerol 3-phosphate (14-methyl-hexadecanoyl, anteiso-C17) + CoA  (cytoplasm)
   Genes: WP_000446716.1 or (C730_RS01035 and C730_RS07765)
   MetaNetX MNXR28663

84. anteisoheptadecanoyl-1-acylglycerol-3-phosphate O-acyltransferase, EC 2.3.1.51
   1-anteisoheptadecanoyl-sn-glycerol 3-phosphate (14-methyl-hexadecanoyl, anteiso-C17) + fa12coa,Anteiso-C17:0 CoA Anteisoheptadecanoyl-CoA → CoA + 1,2-dianteisoheptadecanoyl-sn-glycerol 3-phosphate (14-methyl-hexadecanoyl, anteiso-C17)  (cytoplasm)
   Genes: WP_000841286.1 or C730_RS06940
   MetaNetX MNXR28671

85. anteisoheptadecanoyl-phosphatidate cytidylyltransferase, EC 2.7.7.41
   CTP + H+ + 1,2-dianteisoheptadecanoyl-sn-glycerol 3-phosphate (14-methyl-hexadecanoyl, anteiso-C17) → CDP-1,2-dianteisoheptadecanoylglycerol (14-methyl-hexadecanoyl, anteiso-C17) + Diphosphate  (cytoplasm)
   Genes: WP_000656886.1 or C730_RS01110
   MetaNetX MNXR80502

86. anteisoheptadecanoyl-CDPdiacylglycerolsn-glycerol-3-phosphate 3-phosphatidyltransferase, EC 2.7.8.5
   CDP-1,2-dianteisoheptadecanoylglycerol (14-methyl-hexadecanoyl, anteiso-C17) + Glycerol 3-phosphate → CMP + H+ + Phosphatidylglycerophosphate (14-methyl-hexadecanoyl, anteiso-C17)  (cytoplasm)
   Genes: WP_001862813.1 or C730_RS05225
   MetaNetX MNXR28717

87. anteisoheptadecanoyl-Phosphatidylglycerophosphate phosphohydrolase, EC 3.1.3.27
   H2O + Phosphatidylglycerophosphate (14-methyl-hexadecanoyl, anteiso-C17) → Phosphatidylglycerol (14-methyl-hexadecanoyl, anteiso-C17) + phosphate  (cytoplasm)
   Genes: C730_RS03740 or WP_000357337.1
   MetaNetX MNXR28723

88. anteisoheptadecanoyl-CDPdiacylglycerol-serine O-phosphatidyltransferase, EC 2.7.8.8
   CDP-1,2-dianteisoheptadecanoylglycerol (14-methyl-hexadecanoyl, anteiso-C17) + L-serine → CMP + H+ + Phosphatidylserine (14-methyl-hexadecanoyl, anteiso-C17)  (cytoplasm)
   Genes: C730_RS05500 or WP_001122183.1
   MetaNetX MNXR28684

89. anteisoheptadecanoyl-phosphatidylserine decarboxylase, EC 4.1.1.65
   H+ + Phosphatidylserine (14-methyl-hexadecanoyl, anteiso-C17) → CO2 + Phosphatidylethanolamine (14-methyl-hexadecanoyl, anteiso-C17)  (cytoplasm)
   MetaNetX MNXR28690

90. isotetradecanoyl-glycerol-3-phosphate O-acyltransferase, EC 2.3.1.15
   Glycerol 3-phosphate + H+ + fa1coa,Iso-C14:0 CoA Isotetradecanoyl-CoA → 1-isotetradecanoyl-sn-glycerol 3-phosphate (12-methyl-tridecanoyl, iso-C14) + CoA  (cytoplasm)
   Genes: WP_000446716.1 or (C730_RS01035 and C730_RS07765)
   MetaNetX MNXR28664

91. isotetradecanoyl-1-acylglycerol-3-phosphate O-acyltransferase, EC 2.3.1.51
   1-isotetradecanoyl-sn-glycerol 3-phosphate (12-methyl-tridecanoyl, iso-C14) + fa1coa,Iso-C14:0 CoA Isotetradecanoyl-CoA → CoA + H+ + 1,2-diisotetradecanoyl-sn-glycerol 3-phosphate (12-methyl-tridecanoyl, iso-C14)  (cytoplasm)
   Genes: C730_RS06940 or WP_000841286.1
   MetaNetX MNXR28673

92. isotetradecanoyl-phosphatidate cytidylyltransferase, EC 2.7.7.41
   CTP + H+ + 1,2-diisotetradecanoyl-sn-glycerol 3-phosphate (12-methyl-tridecanoyl, iso-C14) → CDP-1,2-diisotetradecanoylglycerol (12-methyl-tridecanoyl, iso-C14) + Diphosphate  (cytoplasm)
   Genes: WP_000656886.1 or C730_RS01110
   MetaNetX MNXR80503

93. isotetradecanoyl-CDPdiacylglycerolsn-glycerol-3-phosphate 3-phosphatidyltransferase, EC 2.7.8.5
   CDP-1,2-diisotetradecanoylglycerol (12-methyl-tridecanoyl, iso-C14) + Glycerol 3-phosphate → CMP + H+ + Phosphatidylglycerophosphate (12-methyltridecanoyl, iso-C14)  (cytoplasm)
   Genes: WP_001862813.1 or C730_RS05225
   MetaNetX MNXR28718

94. isotetradecanoyl-Phosphatidylglycerophosphate phosphohydrolase, EC 3.1.3.27
   H2O + Phosphatidylglycerophosphate (12-methyltridecanoyl, iso-C14) → Phosphatidylglycerol (12-methyltridecanoyl, iso-C14) + phosphate  (cytoplasm)
   Genes: C730_RS03740 or WP_000357337.1
   MetaNetX MNXR28724

95. isotetradecanoyl-CDPdiacylglycerol-serine O-phosphatidyltransferase, EC 2.7.8.8
   CDP-1,2-diisotetradecanoylglycerol (12-methyl-tridecanoyl, iso-C14) + L-serine → CMP + H+ + Phosphatidylserine (12-methyl-tridecanoyl, iso-C14)  (cytoplasm)
   Genes: WP_001122183.1 or C730_RS05500
   MetaNetX MNXR28685

96. isopentadecanoyl-glycerol-3-phosphate O-acyltransferase, EC 2.3.1.15
   Glycerol 3-phosphate + H+ + fa3coa,Iso-C15:0 CoA Isopentadecanoyl-CoA → 1-isopentadecanoyl-sn-glycerol 3-phosphate (13-methyl-tetradecanoyl, iso-C15) + CoA  (cytoplasm)
   Genes: WP_000446716.1 or (C730_RS07765 and C730_RS01035)
   MetaNetX MNXR28665

97. isopentadecanoyl-1-acylglycerol-3-phosphate O-acyltransferase, EC 2.3.1.51
   1-isopentadecanoyl-sn-glycerol 3-phosphate (13-methyl-tetradecanoyl, iso-C15) + fa3coa,Iso-C15:0 CoA Isopentadecanoyl-CoA → CoA + H+ + 1,2-diisopentadecanoyl-sn-glycerol 3-phosphate (13-methyl-tetradecanoyl, iso-C15)  (cytoplasm)
   Genes: C730_RS06940 or WP_000841286.1
   MetaNetX MNXR28674

98. isopentadecanoyl-phosphatidate cytidylyltransferase, EC 2.7.7.41
   CTP + H+ + 1,2-diisopentadecanoyl-sn-glycerol 3-phosphate (13-methyl-tetradecanoyl, iso-C15) → CDP-1,2-diisopentadecanoylglycerol (13-methyl-tetradecanoyl, iso-C15) + Diphosphate  (cytoplasm)
   Genes: C730_RS01110 or WP_000656886.1
   MetaNetX MNXR80504

99. isopentadecanoyl-CDPdiacylglycerolsn-glycerol-3-phosphate 3-phosphatidyltransferase, EC 2.7.8.5
   CDP-1,2-diisopentadecanoylglycerol (13-methyl-tetradecanoyl, iso-C15) + Glycerol 3-phosphate → CMP + H+ + Phosphatidylglycerophosphate (13-methyltetradecanoyl, iso-C15)  (cytoplasm)
   Genes: C730_RS05225 or WP_001862813.1
   MetaNetX MNXR28719

100. isopentadecanoyl-Phosphatidylglycerophosphate phosphohydrolase, EC 3.1.3.27
   H2O + Phosphatidylglycerophosphate (13-methyltetradecanoyl, iso-C15) → Phosphatidylglycerol (13-methyltetradecanoyl, iso-C15) + phosphate  (cytoplasm)
   Genes: C730_RS03740 or WP_000357337.1
   MetaNetX MNXR28725

101. isopentadecanoyl-CDPdiacylglycerol-serine O-phosphatidyltransferase, EC 2.7.8.8
   CDP-1,2-diisopentadecanoylglycerol (13-methyl-tetradecanoyl, iso-C15) + L-serine → CMP + H+ + Phosphatidylserine (13-methyl-tetradecanoyl, iso-C15)  (cytoplasm)
   Genes: C730_RS05500 or WP_001122183.1
   MetaNetX MNXR28686

102. isohexadecanoyl-glycerol-3-phosphate O-acyltransferase, EC 2.3.1.15
   Glycerol 3-phosphate + H+ + fa6coa,Iso-C16:0 CoA Isohexadecanoyl-CoA → 1-isohexadecanoyl-sn-glycerol 3-phosphate (14-methyl-pentadecanoyl, iso-C16) + CoA  (cytoplasm)
   Genes: WP_000446716.1 or (C730_RS07765 and C730_RS01035)
   MetaNetX MNXR28667

103. isohexadecanoyl-1-acylglycerol-3-phosphate O-acyltransferase, EC 2.3.1.51
   1-isohexadecanoyl-sn-glycerol 3-phosphate (14-methyl-pentadecanoyl, iso-C16) + fa6coa,Iso-C16:0 CoA Isohexadecanoyl-CoA → CoA + H+ + 1,2-diisohexadecanoyl-sn-glycerol 3-phosphate (14-methyl-pentadecanoyl, iso-C16)  (cytoplasm)
   Genes: WP_000841286.1 or C730_RS06940
   MetaNetX MNXR28676

104. isohexadecanoyl-phosphatidate cytidylyltransferase, EC 2.7.7.41
   CTP + H+ + 1,2-diisohexadecanoyl-sn-glycerol 3-phosphate (14-methyl-pentadecanoyl, iso-C16) → CDP-1,2-diisohexadecanoylglycerol (14-methyl-pentadecanoyl, iso-C16) + Diphosphate  (cytoplasm)
   Genes: C730_RS01110 or WP_000656886.1
   MetaNetX MNXR80506

105. isohexadecanoyl-CDPdiacylglycerolsn-glycerol-3-phosphate 3-phosphatidyltransferase, EC 2.7.8.5
   CDP-1,2-diisohexadecanoylglycerol (14-methyl-pentadecanoyl, iso-C16) + Glycerol 3-phosphate → CMP + H+ + Phosphatidylglycerophosphate (14-methylpentadecanoyl, iso-C16)  (cytoplasm)
   Genes: C730_RS05225 or WP_001862813.1
   MetaNetX MNXR28721

106. isohexadecanoyl-Phosphatidylglycerophosphate phosphohydrolase, EC 3.1.3.27
   H2O + Phosphatidylglycerophosphate (14-methylpentadecanoyl, iso-C16) → Phosphatidylglycerol (14-methylpentadecanoyl, iso-C16) + phosphate  (cytoplasm)
   Genes: C730_RS03740 or WP_000357337.1
   MetaNetX MNXR28727

107. isohexadecanoyl-CDPdiacylglycerol-serine O-phosphatidyltransferase, EC 2.7.8.8
   CDP-1,2-diisohexadecanoylglycerol (14-methyl-pentadecanoyl, iso-C16) + L-serine → CMP + H+ + Phosphatidylserine (14-methyl-pentadecanoyl, iso-C16)  (cytoplasm)
   Genes: WP_001122183.1 or C730_RS05500
   MetaNetX MNXR28688

108. isoheptadecanoyl-glycerol-3-phosphate O-acyltransferase, EC 2.3.1.15
   Glycerol 3-phosphate + fa11coa, Iso-C17:0 CoA Isoheptadecanoyl-CoA → 1-isoheptadecanoyl-sn-glycerol 3-phosphate (15-methyl-hexadecanoyl, iso-C17) + CoA  (cytoplasm)
   Genes: WP_000446716.1 or (C730_RS07765 and C730_RS01035)
   MetaNetX MNXR28662

109. isoheptadecanoyl-1-acylglycerol-3-phosphate O-acyltransferase, EC 2.3.1.51
   1-isoheptadecanoyl-sn-glycerol 3-phosphate (15-methyl-hexadecanoyl, iso-C17) + fa11coa, Iso-C17:0 CoA Isoheptadecanoyl-CoA → CoA + 1,2-diisoheptadecanoyl-sn-glycerol 3-phosphate (15-methyl-hexadecanoyl, iso-C17)  (cytoplasm)
   Genes: WP_000841286.1 or C730_RS06940
   MetaNetX MNXR28672

110. isoheptadecanoyl-phosphatidate cytidylyltransferase, EC 2.7.7.41
   CTP + H+ + 1,2-diisoheptadecanoyl-sn-glycerol 3-phosphate (15-methyl-hexadecanoyl, iso-C17) → CDP-1,2-diisoheptadecanoylglycerol (15-methyl-hexadecanoyl, iso-C17) + Diphosphate  (cytoplasm)
   Genes: WP_000656886.1 or C730_RS01110
   MetaNetX MNXR80501

111. isoheptadecanoyl-CDPdiacylglycerolsn-glycerol-3-phosphate 3-phosphatidyltransferase, EC 2.7.8.5
   CDP-1,2-diisoheptadecanoylglycerol (15-methyl-hexadecanoyl, iso-C17) + Glycerol 3-phosphate → CMP + H+ + Phosphatidylglycerophosphate (15-methyl-hexadecanoyl, iso-C17)  (cytoplasm)
   Genes: WP_001862813.1 or C730_RS05225
   MetaNetX MNXR28716

112. isoheptadecanoyl-Phosphatidylglycerophosphate phosphohydrolase, EC 3.1.3.27
   H2O + Phosphatidylglycerophosphate (15-methyl-hexadecanoyl, iso-C17) → Phosphatidylglycerol (15-methyl-hexadecanoyl, iso-C17) + phosphate  (cytoplasm)
   Genes: C730_RS03740 or WP_000357337.1
   MetaNetX MNXR28722

113. isoheptadecanoyl-CDPdiacylglycerol-serine O-phosphatidyltransferase, EC 2.7.8.8
   CDP-1,2-diisoheptadecanoylglycerol (15-methyl-hexadecanoyl, iso-C17) + L-serine → CMP + H+ + Phosphatidylserine (15-methyl-hexadecanoyl, iso-C17)  (cytoplasm)
   Genes: WP_001122183.1 or C730_RS05500
   MetaNetX MNXR28683

114. isoheptadecanoyl-phosphatidylserine decarboxylase, EC 4.1.1.65
   H+ + Phosphatidylserine (15-methyl-hexadecanoyl, iso-C17) → CO2 + Phosphatidylethanolamine (15-methyl-hexadecanoyl, iso-C17)  (cytoplasm)
   MetaNetX MNXR28689

115. Glycerol-3-Phosphate Dehydrogenase (NAD), EC 1.1.1.94
   Glycerol 3-phosphate + NAD+ ⇌ Dihydroxyacetone phosphate + H+ + NADH  (cytoplasm)
   Genes: C730_RS04915 or C730_RS04915
   MetaNetX MNXR2438

116. glycerol-3-phosphate dehydrogenase (NADP), EC 1.1.1.94
   Glycerol 3-phosphate + NADP+ → Dihydroxyacetone phosphate + H+ + NADPH  (cytoplasm)
   Genes: C730_RS04915 or C730_RS04915
   Rhea 11099; KEGG R00844; MetaNetX MNXR99877

117. glycerol-3-phosphate dehydrogenase (ubiquinone-8), EC 1.1.99.5
   Glycerol 3-phosphate + Ubiquinone-8 → Dihydroxyacetone phosphate + Ubiquinol-8  (cytoplasm)
   Genes: WP_001004848.1
   MetaNetX MNXR69074

118. glycerol 3 phosphate dehydrogenase FAD irreversible
   FAD + Glycerol 3-phosphate → Dihydroxyacetone phosphate + FADH2  (cytoplasm)
   Genes: WP_001004848.1

119. Phosphatidylserine syntase (n-C14:0), EC 2.7.8.8
   CDP-1,2-ditetradecanoylglycerol + L-serine → CMP + H+ + phosphatidylserine (ditetradecanoyl, n-C14:0)  (cytoplasm)
   Genes: WP_001122183.1 or C730_RS05500
   MetaNetX MNXR69813

120. N-Acyl-L-amino-acid amidohydrolase
   N-Acyl-L-amino acid + H2O ⇌ R total + H+ + L-2-Amino acid  (cytoplasm)
   Genes: WP_000339189.1

121. 6-carboxyhexanoate-CoA ligase, EC 6.2.1.14
   ATP + CoA + Pimelate → AMP + Pimeloyl-CoA + Diphosphate  (cytoplasm)
   MetaNetX MNXR1141

122. Choline dehydrogenase (NADP)
   Choline + NADP+ ⇌ betaine aldehyde + H+ + NADPH  (cytoplasm)
   Genes: C730_RS05665

123. diacylglycerol kinase (n-C12:0), EC 2.7.1.107
   1,2-Diacyl-sn-glycerol (didodecanoyl, n-C12:0) + ATP → ADP + H+ + 1,2-didodecanoyl-sn-glycerol 3-phosphate  (cytoplasm)
   Genes: C730_RS03570 or WP_001279026.1
   MetaNetX MNXR94179

124. diacylglycerol kinase (n-C14:0), EC 2.7.1.107
   1,2-Diacyl-sn-glycerol (ditetradecanoyl, n-C14:0) + ATP → ADP + H+ + 1,2-ditetradecanoyl-sn-glycerol 3-phosphate  (cytoplasm)
   Genes: WP_001279026.1 or C730_RS03570
   MetaNetX MNXR94180

125. diacylglycerol kinase (n-C14:1), EC 2.7.1.107
   1,2-Diacyl-sn-glycerol (ditetradec-7-enoyl, n-C14:1) + ATP → ADP + H+ + 1,2-ditetradec-7-enoyl-sn-glycerol 3-phosphate  (cytoplasm)
   Genes: WP_001279026.1 or C730_RS03570
   MetaNetX MNXR94181

126. diacylglycerol kinase (n-C16:0), EC 2.7.1.107
   1,2-Diacyl-sn-glycerol (dihexadecanoyl, n-C16:0) + ATP → ADP + H+ + 1,2-dihexadecanoyl-sn-glycerol 3-phosphate  (cytoplasm)
   Genes: WP_001279026.1 or C730_RS03570
   MetaNetX MNXR82117

127. diacylglycerol kinase (n-C16:1), EC 2.7.1.107
   1,2-Diacyl-sn-glycerol (dihexadec-9-enoyl, n-C16:1) + ATP → ADP + H+ + 1,2-dihexadec-9-enoyl-sn-glycerol 3-phosphate  (cytoplasm)
   Genes: WP_001279026.1 or C730_RS03570
   MetaNetX MNXR94182

128. diacylglycerol kinase (n-C18:0), EC 2.7.1.107
   1,2-Diacyl-sn-glycerol (dioctadecanoyl, n-C18:0) + ATP → ADP + H+ + 1,2-dioctadecanoyl-sn-glycerol 3-phosphate  (cytoplasm)
   Genes: WP_001279026.1 or C730_RS03570
   MetaNetX MNXR94183

129. diacylglycerol kinase (n-C18:1), EC 2.7.1.107
   1,2-Diacyl-sn-glycerol (dioctadec-11-enoyl, n-C18:1) + ATP → ADP + H+ + 1,2-dioctadec-11-enoyl-sn-glycerol 3-phosphate  (cytoplasm)
   Genes: WP_001279026.1 or C730_RS03570
   MetaNetX MNXR94184

130. Ethanolamine-Phosphate Cytidylyltransferase, EC 2.7.7.14
   (2-Aminoethyl)phosphonate + CTP + H+ → CMP-2-aminoethylphosphonate + Diphosphate  (cytoplasm)
   Genes: C730_RS06885

131. Phosphatidylcholine:Sterol O-Acyltransferase, EC 2.3.1.43
   cholesterol + Phosphatidylcholine → lysophosphatidylcholine + cholesterol ester  (cytoplasm)
   Genes: C730_RS03085 or WP_000491853.1
   Rhea 21207; KEGG R02114

132. Lysolecithin 2,3-acylmutase
   2-Acyl-Sn-Glycero-3-Phosphocholine ⇌ lysophosphatidylcholine  (cytoplasm)
   Genes: C730_RS00400 or C730_RS06575 or WP_000688400.1

133. anteisoheptadecanoyl-Diacylglycerol kinase, EC 2.7.1.107
   1,2-Dianteisoheptadecanoyl-sn-glycerol + ATP → ADP + H+ + 1,2-dianteisoheptadecanoyl-sn-glycerol 3-phosphate (14-methyl-hexadecanoyl, anteiso-C17)  (cytoplasm)
   Genes: WP_001279026.1 or C730_RS03570
   MetaNetX MNXR28711

134. anteisopentadecanoyl-Diacylglycerol kinase, EC 2.7.1.107
   1,2-Dianteisopentadecanoyl-sn-glycerol + ATP → ADP + H+ + 1,2-dianteisopentadecanoyl-sn-glycerol 3-phosphate (12-methyl-tetradecanoyl, anteiso-C15)  (cytoplasm)
   Genes: WP_001279026.1 or C730_RS03570
   MetaNetX MNXR28714

135. isoheptadecanoyl-Diacylglycerol kinase, EC 2.7.1.107
   1,2-Diisoheptadecanoyl-sn-glycerol + ATP → ADP + H+ + 1,2-diisoheptadecanoyl-sn-glycerol 3-phosphate (15-methyl-hexadecanoyl, iso-C17)  (cytoplasm)
   Genes: WP_001279026.1 or C730_RS03570
   MetaNetX MNXR28710

136. isohexadecanoyl-Diacylglycerol kinase, EC 2.7.1.107
   1,2-Diisohexadecanoyl-sn-glycerol + ATP → ADP + H+ + 1,2-diisohexadecanoyl-sn-glycerol 3-phosphate (14-methyl-pentadecanoyl, iso-C16)  (cytoplasm)
   Genes: C730_RS03570 or WP_001279026.1
   MetaNetX MNXR28715

137. isopentadecanoyl-Diacylglycerol kinase, EC 2.7.1.107
   1,2-Diisopentadecanoyl-sn-glycerol + ATP → ADP + H+ + 1,2-diisopentadecanoyl-sn-glycerol 3-phosphate (13-methyl-tetradecanoyl, iso-C15)  (cytoplasm)
   Genes: WP_001279026.1 or C730_RS03570
   MetaNetX MNXR28713

138. isotetradecanoyl-Diacylglycerol kinase, EC 2.7.1.107
   1,2-Diisotetradecanoyl-sn-glycerol + ATP → ADP + H+ + 1,2-diisotetradecanoyl-sn-glycerol 3-phosphate (12-methyl-tridecanoyl, iso-C14)  (cytoplasm)
   Genes: C730_RS03570 or WP_001279026.1
   MetaNetX MNXR28712

139. CTP:N-methylethanolamine-phosphate cytidylyltransferase
   N-methylethanolaminium phosphate(1-) + CTP + H+ ⇌ CDP-N-methylethanolamine + Diphosphate  (cytoplasm)
   Genes: C730_RS05240

140. Phosphoethanolamine Cytidyltransferase, EC 2.7.7.14
   CTP + O-phosphonatoethanaminium(1-) + H+ → CDP-ethanolamine(1-) + Diphosphate  (cytoplasm)
   Genes: C730_RS06885
   Rhea 24595; KEGG R02038; MetaNetX MNXR102498

141. Alkyl Acylglycerol Phosphoethanolamine Transferase
   1-alkyl 2-acylglycerol + CDP-ethanolamine(1-) + H+ → 1-alkyl 2-acylglycerol 3-phosphoethanolamine + CMP + H2O  (cytoplasm)
   Genes: WP_000967129.1 or C730_RS02555

Genes: C730_RS00475, WP_001199067.1, WP_000841286.1, C730_RS06940, WP_000967129.1, C730_RS02555, WP_000339189.1, C730_RS04425, WP_000708956.1, C730_RS05665, C730_RS00980, C730_RS03570, WP_001279026.1, C730_RS01110, WP_000656886.1, C730_RS06885, WP_000446716.1, C730_RS01035, C730_RS07765, C730_RS04915, WP_001004848.1, C730_RS03085, WP_000491853.1, C730_RS00400, C730_RS06575, WP_000688400.1, C730_RS05240, WP_000357337.1, C730_RS03740, C730_RS05225, WP_001862813.1, WP_001122183.1, C730_RS05500